# DNA replication - Pseudarthrobacter sp. Fe7
KEGG pathway psfe03030
Organism: Pseudarthrobacter sp. Fe7 (Prokaryotes > Bacteria > Actinomycetota > Pseudarthrobacter)
The steps and any description are KEGG's general ones. This genome's genes are matched to them by orthology.
Only part of this genome's gene assignments is listed here.
Class: Genetic Information Processing > Replication and repair

[Genes]
- holA (NG819_13190): DNA polymerase III subunit delta [K02340; EC 2.7.7.7]
- NG819_10490: 3'-5' exonuclease [K02342; EC 2.7.7.7]
- NG819_11445: exonuclease domain-containing protein [K02342; EC 2.7.7.7]
